One subsystem of Path2Models BMID000000140540, a genome-scale metabolic model of Alkalilimnicola ehrlichei (strain MLHE-1): 2 reactions and 3 genes.
The model assigns no subsystems; reactions are grouped by the KEGG pathway of their KEGG reaction, so a group may be only a fragment of its pathway. Arrows are two-way because the pipeline did not curate directions.

1. L-tyrosine:2-oxoglutarate aminotransferase, EC 2.6.1.1, 2.6.1.5, 2.6.1.57, 2.6.1.9
   2-oxoglutarate + L-tyrosine zwitterion <-> 3-(4-hydroxyphenyl)pyruvate + L-glutamate  (intracellular)
   Genes: Mlg_1087 or Mlg_0927 or Mlg_2214

2. L-Tyrosine:oxygen oxidoreductase (deaminating), EC 1.4.3.2
   H(+) + H2O + dioxygen + L-tyrosine zwitterion <-> H(+) + NH4(+) + 3-(4-hydroxyphenyl)pyruvate + hydrogen peroxide  (intracellular)
   Genes: Mlg_0927 or Mlg_1087 or Mlg_2214

Subsystem: Isoquinoline alkaloid biosynthesis